A KEGG organism pathway
Organism: Aquimarina sp. BL5 (Prokaryotes > Bacteria > Bacteroidota > Aquimarina)
Genes are placed on KEGG's reference pathway by orthology. The organism may not use every step.

Reaction sequence 1
Step 1: ADP => dADP. dADP + Thioredoxin disulfide + H2O <=> Thioredoxin + ADP (R02017, EC 1.17.4.1). Catalysed by ribonucleoside-diphosphate reductase alpha chain: D1818_12255; ribonucleoside-diphosphate reductase beta chain: D1818_12260.
Step 2: dADP <=> dATP. ATP + dADP <=> ADP + dATP (R01137, EC 2.7.4.6). Catalysed by nucleoside-diphosphate kinase: D1818_22610.
Step 3: New starting compound: GDP => dGDP. dGDP + Thioredoxin disulfide + H2O <=> GDP + Thioredoxin (R02019, EC 1.17.4.1). Catalysed by ribonucleoside-diphosphate reductase alpha chain: D1818_12255; ribonucleoside-diphosphate reductase beta chain: D1818_12260.
Step 4: dGDP <=> dGTP. ATP + dGDP <=> ADP + dGTP (R01857, EC 2.7.4.6). Catalysed by nucleoside-diphosphate kinase: D1818_22610.
Step 5: New starting compound: CDP => dCDP. dCDP + Thioredoxin disulfide + H2O <=> Thioredoxin + CDP (R02024, EC 1.17.4.1). Catalysed by ribonucleoside-diphosphate reductase alpha chain: D1818_12255; ribonucleoside-diphosphate reductase beta chain: D1818_12260.
Step 6: dCDP <=> dCTP. ATP + dCDP <=> ADP + dCTP (R02326, EC 2.7.4.6). Catalysed by nucleoside-diphosphate kinase: D1818_22610.
Step 7: New starting compound: UDP <=> dUDP. dUDP + Thioredoxin disulfide + H2O <=> Thioredoxin + UDP (R02018, EC 1.17.4.1). Catalysed by ribonucleoside-diphosphate reductase alpha chain: D1818_12255; ribonucleoside-diphosphate reductase beta chain: D1818_12260.
Step 8: dUDP <=> dUTP. ATP + dUDP <=> ADP + dUTP (R02331, EC 2.7.4.6). Catalysed by nucleoside-diphosphate kinase: D1818_22610.

Reaction sequence 2
Step 1: IMP => Xanthosine 5'-phosphate. IMP + NAD+ + H2O <=> Xanthosine 5'-phosphate + NADH + H+ (R01130, EC 1.1.1.205). Catalysed by IMP dehydrogenase: D1818_22250.
Step 2: Xanthosine 5'-phosphate => GMP. ATP + Xanthosine 5'-phosphate + Ammonia <=> AMP + Diphosphate + GMP (R01230, EC 6.3.5.2). Catalysed by GMP synthase (glutamine-hydrolysing): D1818_21955. Alternatively: ATP + Xanthosine 5'-phosphate + L-Glutamine + H2O <=> AMP + Diphosphate + GMP + L-Glutamate (R01231, EC 6.3.5.2). Catalysed by GMP synthase (glutamine-hydrolysing): D1818_21955.
Step 3: GMP <=> GDP. ATP + GMP <=> ADP + GDP (R00332, EC 2.7.4.8). Catalysed by guanylate kinase: D1818_13890.
Step 4: GDP <=> GTP. ATP + GDP <=> ADP + GTP (R00330, EC 2.7.4.6). Catalysed by nucleoside-diphosphate kinase: D1818_22610.

Reaction sequence 3
Step 1: UMP <=> UDP. ATP + UMP <=> ADP + UDP (R00158, EC 2.7.4.22). Catalysed by uridylate kinase: D1818_11660.
Step 2: UDP <=> UTP. ATP + UDP <=> ADP + UTP (R00156, EC 2.7.4.6). Catalysed by nucleoside-diphosphate kinase: D1818_22610.
Step 3: UTP => CTP. ATP + UTP + Ammonia <=> ADP + Orthophosphate + CTP (R00571, EC 6.3.4.2). Catalysed by CTP synthase: D1818_07710. Alternatively: ATP + UTP + L-Glutamine + H2O <=> ADP + Orthophosphate + CTP + L-Glutamate (R00573, EC 6.3.4.2). Catalysed by CTP synthase: D1818_07710.
Step 4: CTP <=> CDP. ATP + CDP <=> ADP + CTP (R00570, EC 2.7.4.6). Catalysed by nucleoside-diphosphate kinase: D1818_22610.

Reaction sequence 4
Step 1: IMP => N6-(1,2-Dicarboxyethyl)-AMP. GTP + IMP + L-Aspartate <=> GDP + Orthophosphate + N6-(1,2-Dicarboxyethyl)-AMP (R01135, EC 6.3.4.4). Catalysed by adenylosuccinate synthase: D1818_04865.
Step 2: N6-(1,2-Dicarboxyethyl)-AMP => AMP. N6-(1,2-Dicarboxyethyl)-AMP <=> Fumarate + AMP (R01083, EC 4.3.2.2). Catalysed by adenylosuccinate lyase: D1818_23535.
Step 3: AMP <=> ADP. ATP + AMP <=> 2 ADP (R00127, EC 2.7.4.3). Catalysed by adenylate kinase: D1818_19390.
Step 4: ADP <=> ATP. ATP + NDP <=> ADP + Nucleoside triphosphate (R00331, EC 2.7.4.6). Catalysed by nucleoside-diphosphate kinase: D1818_22610.

Reaction sequence 5
Step 1: GMP => Guanosine. GMP + H2O <=> Guanosine + Orthophosphate (R01227, EC 3.1.3.5). Catalysed by 5'-nucleotidase: D1818_10045; 5'/3'-nucleotidase: surE (D1818_12045).
Step 2: Guanosine <=> Guanine. Guanosine + Orthophosphate <=> Guanine + alpha-D-Ribose 1-phosphate (R02147, EC 2.4.2.1). Catalysed by purine-nucleoside phosphorylase: D1818_17100; purine-nucleoside phosphorylase: deoD (D1818_09585).
Step 3: Guanine => Xanthine. Guanine + H2O <=> Xanthine + Ammonia (R01676, EC 3.5.4.3). Catalysed by guanine deaminase: D1818_22170.
Step 4: Xanthine => Urate. Xanthine + NAD+ + H2O <=> Urate + NADH + H+ (R02103, EC 1.17.1.4). Catalysed by xanthine dehydrogenase small subunit: D1818_22150; xanthine dehydrogenase large subunit: D1818_22155.

Reaction sequence 6 (genes listed for only part of it)
Step 1: UDP <=> dUDP. Reaction R02018 (D1818_12255, D1818_12260), as in step 7 of reaction sequence 1.
Step 2: dUDP <=> dUTP. Reaction R02331 (D1818_22610), as in step 8 of reaction sequence 1.
Step 3: dUTP => dUMP. dUTP + H2O <=> dUMP + Diphosphate (R02100, EC 3.6.1.23). Catalysed by dUTP diphosphatase: D1818_14055.
Step 4: dUMP => dTMP. dUMP + 5,10-Methylenetetrahydrofolate <=> Dihydrofolate + dTMP (R02101, EC 2.1.1.45). Catalysed by thymidylate synthase: D1818_10690.
Step 5: dTMP => dTDP. Reaction R02094. No gene is listed for this step.
Step 6: dTDP <=> dTTP. ATP + dTDP <=> ADP + dTTP (R02093, EC 2.7.4.6). Catalysed by nucleoside-diphosphate kinase: D1818_22610.

Reaction sequence 7 (genes listed for only part of it)
Step 1: AMP => IMP. Reaction R00181. No gene is listed for this step.
Step 2: IMP => Inosine. IMP + H2O <=> Inosine + Orthophosphate (R01126, EC 3.1.3.5). Catalysed by 5'-nucleotidase: D1818_10045; 5'/3'-nucleotidase: surE.
Step 3: From the substrate of step 1: AMP => Adenosine. AMP + H2O <=> Adenosine + Orthophosphate (R00183, EC 3.1.3.5). Catalysed by 5'-nucleotidase: D1818_10045; 5'/3'-nucleotidase: surE.
Step 4: Adenosine => Inosine. Reaction R01560. No gene is listed for this step.
Step 5: Inosine <=> Hypoxanthine. Inosine + Orthophosphate <=> Hypoxanthine + alpha-D-Ribose 1-phosphate (R01863, EC 2.4.2.1). Catalysed by purine-nucleoside phosphorylase: D1818_17100; purine-nucleoside phosphorylase: deoD.
Step 6: Hypoxanthine => Xanthine. Hypoxanthine + NAD+ + H2O <=> Xanthine + NADH + H+ (R01768, EC 1.17.1.4). Catalysed by xanthine dehydrogenase small subunit: D1818_22150; xanthine dehydrogenase large subunit: D1818_22155.
Step 7: Xanthine => Urate. Reaction R02103 (D1818_22150, D1818_22155), as in step 4 of reaction sequence 5.

Further reactions
Adenine <=> AMP. AMP + Diphosphate <=> Adenine + 5-Phospho-alpha-D-ribose 1-diphosphate (R00190, EC 2.4.2.7). Catalysed by adenine phosphoribosyltransferase: D1818_20495.
Adenine => Hypoxanthine. Adenine + H2O <=> Hypoxanthine + Ammonia (R01244, EC 3.5.4.2). Catalysed by adenine deaminase: D1818_07860.
dGTP => Deoxyguanosine. dGTP + H2O <=> Deoxyguanosine + Triphosphate (R01856, EC 3.1.5.1). Catalysed by dGTPase: D1818_12250.
dGMP => Deoxyguanosine. dGMP + H2O <=> Deoxyguanosine + Orthophosphate (R01968, EC 3.1.3.5). Catalysed by 5'-nucleotidase: D1818_10045; 5'/3'-nucleotidase: surE.
Deoxyguanosine <=> Guanine. Deoxyguanosine + Orthophosphate <=> Guanine + 2-Deoxy-D-ribose 1-phosphate (R01969, EC 2.4.2.1). Catalysed by purine-nucleoside phosphorylase: D1818_17100; purine-nucleoside phosphorylase: deoD.
dGMP <=> dGDP. ATP + dGMP <=> ADP + dGDP (R02090, EC 2.7.4.8). Catalysed by guanylate kinase: D1818_13890.
Cytosine => Uracil. Cytosine + H2O <=> Uracil + Ammonia (R00974, EC 3.5.4.1). Catalysed by cytosine/creatinine deaminase: D1818_22220.
Uracil => UMP. UMP + Diphosphate <=> Uracil + 5-Phospho-alpha-D-ribose 1-diphosphate (R00966, EC 2.4.2.9). Catalysed by uracil phosphoribosyltransferase: D1818_16140; pyrimidine operon attenuation protein / uracil phosphoribosyltransferase: pyrR (D1818_00640), D1818_22495.
UMP => Uridine. UMP + H2O <=> Uridine + Orthophosphate (R00963, EC 3.1.3.5). Catalysed by 5'-nucleotidase: D1818_10045; 5'/3'-nucleotidase: surE.
Uridine => UMP. ATP + Uridine <=> ADP + UMP (R00964, EC 2.7.1.48). Catalysed by uridine kinase: D1818_22780.
Uridine => UMP. GTP + Uridine <=> GDP + UMP (R00968, EC 2.7.1.48). Catalysed by uridine kinase: D1818_22780.
Uridine <=> Uracil. Uridine + Orthophosphate <=> Uracil + alpha-D-Ribose 1-phosphate (R01876, EC 2.4.2.3). Catalysed by uridine phosphorylase: D1818_03000.
CMP => Cytidine. CMP + H2O <=> Cytidine + Orthophosphate (R00511, EC 3.1.3.5). Catalysed by 5'-nucleotidase: D1818_10045; 5'/3'-nucleotidase: surE.
Cytidine => CMP. ATP + Cytidine <=> ADP + CMP (R00513, EC 2.7.1.48). Catalysed by uridine kinase: D1818_22780.
CMP <=> CDP. ATP + CMP <=> ADP + CDP (R00512, EC 2.7.4.25). Catalysed by CMP/dCMP kinase: D1818_01495.
Cytidine => CMP. GTP + Cytidine <=> GDP + CMP (R00517, EC 2.7.1.48). Catalysed by uridine kinase: D1818_22780.
Cytidine => Uridine. Cytidine + H2O <=> Uridine + Ammonia (R01878, EC 3.5.4.5). Catalysed by cytidine deaminase: D1818_19000.
dCMP => dUMP. dCMP + H2O <=> dUMP + Ammonia (R01663, EC 3.5.4.12). Catalysed by dCMP deaminase: D1818_12325.
dUMP => Deoxyuridine. dUMP + H2O <=> Deoxyuridine + Orthophosphate (R02102, EC 3.1.3.5). Catalysed by 5'-nucleotidase: D1818_10045; 5'/3'-nucleotidase: surE.
Deoxyuridine => dUMP. ATP + Deoxyuridine <=> ADP + dUMP (R02099, EC 2.7.1.21). Catalysed by thymidine kinase: D1818_15260.
dCMP => Deoxycytidine. dCMP + H2O <=> Deoxycytidine + Orthophosphate (R01664, EC 3.1.3.5). Catalysed by 5'-nucleotidase: D1818_10045; 5'/3'-nucleotidase: surE.
Deoxycytidine => dCMP. ATP + Deoxycytidine <=> ADP + dCMP (R01666, EC 2.7.1.74). Catalysed by deoxyadenosine/deoxycytidine kinase: D1818_10550.
dCMP <=> dCDP. ATP + dCMP <=> ADP + dCDP (R01665, EC 2.7.4.25). Catalysed by CMP/dCMP kinase: D1818_01495.
Deoxycytidine => Deoxyuridine. Deoxycytidine + H2O <=> Deoxyuridine + Ammonia (R02485, EC 3.5.4.5). Catalysed by cytidine deaminase: D1818_19000.
dTMP => Thymidine. dTMP + H2O <=> Thymidine + Orthophosphate (R01569, EC 3.1.3.5). Catalysed by 5'-nucleotidase: D1818_10045; 5'/3'-nucleotidase: surE.
Thymidine => dTMP. ATP + Thymidine <=> ADP + dTMP (R01567, EC 2.7.1.21). Catalysed by thymidine kinase: D1818_15260.
dTTP => dTMP. dTTP + H2O <=> dTMP + Diphosphate (R11323, EC 3.6.1.-). Catalysed by nucleoside triphosphate pyrophosphatase: maf (D1818_00105).
Adenosine <=> Adenine. Adenosine + Orthophosphate <=> Adenine + alpha-D-Ribose 1-phosphate (R01561, EC 2.4.2.1). Catalysed by purine-nucleoside phosphorylase: D1818_17100; purine-nucleoside phosphorylase: deoD.
Xanthosine 5'-phosphate => Xanthosine. Xanthosine 5'-phosphate + H2O <=> Xanthosine + Orthophosphate (R02719, EC 3.1.3.5). Catalysed by 5'-nucleotidase: D1818_10045; 5'/3'-nucleotidase: surE.
Xanthosine <=> Xanthine. Xanthosine + Orthophosphate <=> Xanthine + alpha-D-Ribose 1-phosphate (R02297, EC 2.4.2.1). Catalysed by purine-nucleoside phosphorylase: D1818_17100; purine-nucleoside phosphorylase: deoD.
UTP => UMP. UTP + H2O <=> UMP + Diphosphate (R00662, EC 3.6.1.-). Catalysed by nucleoside triphosphate pyrophosphatase: maf.
CTP => CMP. CTP + H2O <=> CMP + Diphosphate (R00515, EC 3.6.1.-). Catalysed by nucleoside triphosphate pyrophosphatase: maf.
XTP => Xanthosine 5'-phosphate. XTP + H2O <=> Xanthosine 5'-phosphate + Diphosphate (R02720, EC 3.6.1.66). Catalysed by XTP/dITP diphosphohydrolase: D1818_24630.
dIDP <=> dITP. ATP + dIDP <=> ADP + dITP (R03530, EC 2.7.4.6). Catalysed by nucleoside-diphosphate kinase: D1818_22610.
dITP => 2'-Deoxyinosine 5'-phosphate. dITP + H2O <=> 2'-Deoxyinosine 5'-phosphate + Diphosphate (R03531, EC 3.6.1.66). Catalysed by XTP/dITP diphosphohydrolase: D1818_24630.
2'-Deoxyinosine 5'-phosphate => Deoxyinosine. 2'-Deoxyinosine 5'-phosphate + H2O <=> Deoxyinosine + Orthophosphate (R12958, EC 3.1.3.5). Catalysed by 5'-nucleotidase: D1818_10045; 5'/3'-nucleotidase: surE.
Deoxyinosine <=> Hypoxanthine. Deoxyinosine + Orthophosphate <=> Hypoxanthine + 2-Deoxy-D-ribose 1-phosphate (R02748, EC 2.4.2.1). Catalysed by purine-nucleoside phosphorylase: D1818_17100; purine-nucleoside phosphorylase: deoD.
IDP <=> ITP. ATP + IDP <=> ADP + ITP (R00722, EC 2.7.4.6). Catalysed by nucleoside-diphosphate kinase: D1818_22610.
dAMP <=> dADP. ATP + dAMP <=> ADP + dADP (R01547, EC 2.7.4.3). Catalysed by adenylate kinase: D1818_19390.
dAMP => Deoxyadenosine. dAMP + H2O <=> Deoxyadenosine + Orthophosphate (R02088, EC 3.1.3.5). Catalysed by 5'-nucleotidase: D1818_10045; 5'/3'-nucleotidase: surE.
Deoxyadenosine => dAMP. ATP + Deoxyadenosine <=> ADP + dAMP (R02089, EC 2.7.1.76). Catalysed by deoxyadenosine/deoxycytidine kinase: D1818_10550.
Deoxyadenosine <=> Adenine. Deoxyadenosine + Orthophosphate <=> Adenine + 2-Deoxy-D-ribose 1-phosphate (R02557, EC 2.4.2.1). Catalysed by purine-nucleoside phosphorylase: D1818_17100; purine-nucleoside phosphorylase: deoD.

This pathway is Nucleotide metabolism - Aquimarina sp. BL5.
KEGG pathway aqb01232
Class: Pathway map

Modules complete in this genome
Adenine ribonucleotide biosynthesis, IMP => ADP,ATP (M00049)
Guanine ribonucleotide biosynthesis, IMP => GDP,GTP (M00050)
Pyrimidine ribonucleotide biosynthesis, UMP => UDP/UTP,CDP/CTP (M00052)
Deoxyribonucleotide biosynthesis, ADP/GDP/CDP/UDP => dATP/dGTP/dCTP/dUTP (M00053)
Guanine ribonucleotide degradation, GMP => Urate (M00959)
